Oxidative phosphorylation - Acinetobacter baumannii BJAB07104
KEGG pathway abj00190
Organism: Acinetobacter baumannii BJAB07104 (Prokaryotes > Bacteria > other Gammaproteobacteria > Acinetobacter)
Genes are placed on KEGG's reference pathway by orthology. The organism may not use every step.
Class: Metabolism > Energy metabolism

[Reactions]
* Succinate + Quinone => Fumarate + Hydroquinone. Quinone + Succinate <=> Hydroquinone + Fumarate (R02164, EC 1.3.5.1). Catalysed by succinate dehydrogenase flavoprotein subunit: BJAB07104_03042; succinate dehydrogenase iron-sulfur subunit: BJAB07104_03041; succinate dehydrogenase cytochrome b subunit: BJAB07104_03044; succinate dehydrogenase membrane anchor subunit: BJAB07104_03043.
* Ubiquinone + NADH + H+ => Ubiquinol + NAD+. Ubiquinone + NADH + H+ + 4 H+ <=> Ubiquinol + NAD+ + 4 H+ (R11945, EC 7.1.1.2). Catalysed by NADH-quinone oxidoreductase subunit A: BJAB07104_00759; NADH-quinone oxidoreductase subunit B: BJAB07104_00760; NADH-quinone oxidoreductase subunit E: BJAB07104_00762; NADH-quinone oxidoreductase subunit F: BJAB07104_00763; NADH-quinone oxidoreductase subunit G: BJAB07104_00764; NADH-quinone oxidoreductase subunit H: BJAB07104_00765; NADH-quinone oxidoreductase subunit I: BJAB07104_00766; NADH-quinone oxidoreductase subunit J: BJAB07104_00767; NADH-quinone oxidoreductase subunit K: BJAB07104_00768; NADH-quinone oxidoreductase subunit L: BJAB07104_00769; NADH-quinone oxidoreductase subunit M: BJAB07104_00770; NADH-quinone oxidoreductase subunit N: BJAB07104_00771; NADH-quinone oxidoreductase subunit C/D: BJAB07104_00761.

[Other genes on the map]
* BJAB07104_01815: NADH dehydrogenase, FAD-containing subunit [K03885; EC 1.6.5.9]
* BJAB07104_02849: NADH dehydrogenase, FAD-containing subunit [K03885; EC 1.6.5.9]
* BJAB07104_02530: Polyprenyltransferase (cytochrome oxidase assembly factor) [K02257; EC 2.5.1.141]
* BJAB07104_02529: Heme/copper-type cytochrome/quinol oxidase, subunit 4 [K02300]
* BJAB07104_02528: Heme/copper-type cytochrome/quinol oxidase, subunit 3 [K02299]
* BJAB07104_02527: Heme/copper-type cytochrome/quinol oxidase, subunit 1 [K02298; EC 7.1.1.3]
* BJAB07104_02526: Heme/copper-type cytochrome/quinol oxidase, subunit 2 [K02297; EC 7.1.1.3]
* BJAB07104_01703: Cytochrome bd-type quinol oxidase, subunit 1 [K00425; EC 7.1.1.7]
* BJAB07104_02286: Cytochrome bd-type quinol oxidase, subunit 1 [K00425; EC 7.1.1.7]
* BJAB07104_01702: Cytochrome bd-type quinol oxidase, subunit 2 [K00426; EC 7.1.1.7]
* BJAB07104_02287: Cytochrome bd-type quinol oxidase, subunit 2 [K00426; EC 7.1.1.7]
* BJAB07104_00189: F0F1-type ATP synthase, alpha subunit [K02111; EC 7.1.2.2, 7.2.2.1]
* BJAB07104_00191: F0F1-type ATP synthase, beta subunit [K02112; EC 7.1.2.2, 7.2.2.1]
* BJAB07104_00190: F0F1-type ATP synthase, gamma subunit [K02115]
* BJAB07104_00188: F0F1-type ATP synthase, delta subunit [K02113]
* BJAB07104_00192: F0F1-type ATP synthase, epsilon subunit [K02114]
* BJAB07104_00185: F0F1-type ATP synthase, subunit a [K02108]
* BJAB07104_00187: F0F1-type ATP synthase, subunit b [K02109]
* BJAB07104_00186: F0F1-type ATP synthase, subunit c/Archaeal/vacuolar-type H+-ATPase, subunit K [K02110]
* BJAB07104_00233: Inorganic pyrophosphatase [K01507; EC 3.6.1.1]
* BJAB07104_01088: Polyphosphate kinase [K00937; EC 2.7.4.1]
* BJAB07104_01955: Polyphosphate kinase [K00937; EC 2.7.4.1]

[Modules complete in this genome]
* NADH:quinone oxidoreductase, prokaryotes (M00144)
* Succinate dehydrogenase, prokaryotes (M00149)
* Cytochrome o ubiquinol oxidase (M00417)
* F-type ATPase, prokaryotes and chloroplasts (M00157)
